Amino sugar and nucleotide sugar metabolism in Bacteroides xylanisolvens
Subsystem of 371601.0 (lanl/friendlyNets), a genome-scale metabolic model of Bacteroides xylanisolvens. It holds 12 reactions and 17 genes.
The model file names no subsystems; reactions are grouped by the subsystem or pathway that their identifiers have in BiGG, VMH, KEGG or MetaCyc, so a group may be only a fragment of its pathway.

- MurNAc 6-phosphate + H2O <-> D-Lactate + H+ + N-Acetyl-D-glucosamine 6-phosphate in the cytosol. N-acetylmuramate 6-phosphate hydro-lyase (N-acetyl-D-glucosamine 6-phosphate forming) (EC 4.2.1.126), encoded by UYI74290.1.
- N-Acetyl-D-glucosamine 6-phosphate + H2O <-> Acetate + D-Glucosamine phosphate in the cytosol. N-Acetyl-D-glucosamine-6-phosphate amidohydrolase (EC 3.5.1.25), encoded by UYI76892.1 or UYI74390.1 or UYI76893.1.
- H2O + D-Glucosamine phosphate -> NH3 + D-fructose-6-phosphate in the cytosol. D-glucosamine-6-phosphate aminohydrolase (ketol isomerizing) (EC 3.5.99.6), encoded by UYI74391.1 or UYI73707.1 or UYI73136.1.
- D-Glucosamine1-phosphate <-> D-Glucosamine phosphate in the cytosol. D-Glucosamine 1-phosphate 1,6-phosphomutase (EC 5.4.2.10), encoded by UYI73916.1.
- N-Acetyl-D-glucosamine 6-phosphate -> N-Acetyl-D-glucosamine1-phosphate in the cytosol. N-Acetyl-D-glucosamine 1-phosphate 1,6-phosphomutase (EC 5.4.2.3), no gene assigned.
- UTP + N-Acetyl-D-glucosamine1-phosphate -> PPi + UDP-N-acetylglucosamine in the cytosol. UTP:N-acetyl-alpha-D-glucosamine-1-phosphate uridylyltransferase (EC 2.7.7.23), no gene assigned.
- H2O + UDP-N-acetylglucosamine -> N-Acetyl-D-mannosamine + UDP in the cytosol. UDP-N-acetyl-D-glucosamine 2-epimerase (EC 3.2.1.183, 5.1.3.14), encoded by UYI72701.1 or UYI76566.1.
- N-Acetyl-D-glucosamine <-> N-Acetyl-D-mannosamine in the cytosol. N-acetyl-D-glucosamine 2-epimerase (EC 2.7.1.59, 5.1.3.8), encoded by UYI77075.1 or UYI72877.1.
- UDP-N-acetylglucosamine <-> UDP-N-acetyl-D-mannosamine in the cytosol. UDP-N-acetyl-D-glucosamine 2-epimerase (EC 5.1.3.14), encoded by UYI72701.1 or UYI76566.1.
- UDP-N-acetylglucosamine + Phosphoenolpyruvate -> Phosphate + UDP-N-acetylglucosamine enolpyruvate in the cytosol. Phosphoenolpyruvate:UDP-N-acetyl-D-glucosamine 1-carboxyvinyl-transferase (EC 2.5.1.7), encoded by UYI76038.1.
- NADP + UDP-MurNAc <-> UDP-N-acetylglucosamine enolpyruvate + NADPH + H+ in the cytosol. UDP-N-acetylmuramate:NADP+ oxidoreductase (EC 1.1.1.158, 1.3.1.98), encoded by UYI76542.1.
- Chitobiose + H2O -> 2 N-Acetyl-D-glucosamine in the cytosol. chitobiose N-acetylglucosaminohydrolase (EC 3.2.1.52), encoded by UYI74708.1 or UYI75520.1 or UYI76001.1.